A KEGG organism pathway
Organism: Burkholderia thailandensis 2003015869 (Prokaryotes > Bacteria > Betaproteobacteria > Burkholderia)
Genes are placed on KEGG's reference pathway by orthology. The organism may not use every step.

[Reactions]
  Sphingosine 1-phosphate => Ethanolamine phosphate. Sphingosine 1-phosphate <=> Ethanolamine phosphate + Hexadecenal (R06516, EC 4.1.2.27). Catalysed by sphinganine-1-phosphate aldolase: DR62_5227, DR62_5229.
  Sphinganine 1-phosphate => Ethanolamine phosphate. Sphinganine 1-phosphate <=> Ethanolamine phosphate + Hexadecanal (R02464, EC 4.1.2.27). Catalysed by sphinganine-1-phosphate aldolase: DR62_5227, DR62_5229.
  Gangliotriaosylceramide-II3 sulfate => Lactosylceramide sulfate. Gangliotriaosylceramide-II3 sulfate + H2O <=> Lactosylceramide sulfate + N-Acetyl-D-galactosamine (R12963, EC 3.2.1.52). Catalysed by hexosaminidase: DR62_1645.
  Globoside => alpha-D-Galactosyl-(1->4)-beta-D-galactosyl-(1->4)-beta-D-glucosyl-(1<->1)-ceramide. alpha-D-Galactosyl-(1->4)-beta-D-galactosyl-(1->4)-beta-D-glucosyl-(1<->1)-ceramide + N-Acetyl-D-galactosamine <=> Globoside + H2O (R04184, EC 3.2.1.52). Catalysed by hexosaminidase: DR62_1645.
  N-Acetyl-D-galactosaminyl-(N-acetylneuraminyl)-D-galactosyl-D-glucosylceramide => GM3. N-Acetyl-D-galactosaminyl-(N-acetylneuraminyl)-D-galactosyl-D-glucosylceramide + H2O <=> GM3 + N-Acetyl-D-galactosamine (R04586, EC 3.2.1.52). Catalysed by hexosaminidase: DR62_1645.
  GA2 => Lactosylceramide. GA2 + H2O <=> Lactosylceramide + N-Acetyl-D-galactosamine (R03492, EC 3.2.1.52). Catalysed by hexosaminidase: DR62_1645.

Name of this pathway: Sphingolipid metabolism - Burkholderia thailandensis 2003015869
KEGG pathway btha00600
Class: Metabolism > Lipid metabolism
